guanosine ribonucleotides de novo biosynthesis in an organism or community that the file does not name
Subsystem of GCA_025147485.1 (dienerlab/2026_strain_course), a genome-scale metabolic model of an organism or community that the file does not name. It holds 7 reactions and 4 genes.

reaction | equation | compartment | EC | gene rule | PMID
rxn00834_c0: IMP:NAD+ oxidoreductase | H2O + NAD + IMP <-> H+ + NADH + XMP | cytosol | 1.1.1.205 | CP102263_1_356 | -
rxn00916_c0: Xanthosine-5'-phosphate:ammonia ligase (AMP-forming) | ATP + NH3 + XMP -> 3 H+ + AMP + PPi + GMP | cytosol | 6.3.5.2 | CP102263_1_1738 or CP102263_1_1739 | -
rxn00239_c0: ATP:GMP phosphotransferase | H+ + ATP + GMP <-> ADP + GDP | cytosol | 2.7.4.8 | CP102263_1_3664 | -
rxn00917_c0: Xanthosine-5'-phosphate:L-glutamine amido-ligase (AMP-forming) | H2O + ATP + L-Glutamine + XMP -> 3 H+ + AMP + L-Glutamate + PPi + GMP | cytosol | 6.3.5.2 | CP102263_1_1738 or CP102263_1_1739 | -
rxn01509_c0: ATP:(d)GMP phosphotransferase | H+ + ATP + dGMP <-> ADP + dGDP | cytosol | 2.7.4.8 | CP102263_1_3664 | -
rxn11768_c0: 6-thioinosine 5'-monophosphate:NAD+ oxidoreductase | H2O + NAD + 6-Thioinosine 5'-monophosphate <-> H+ + NADH + 6-Thioxanthine 5'-monophosphate | cytosol | 1.1.1.205 | CP102263_1_356 | -
rxn11772_c0: 6-thioxanthine 5'-monophosphate:L-glutamine amido-ligase (AMP-forming) | H2O + ATP + L-Glutamine + 6-Thioxanthine 5'-monophosphate -> 3 H+ + AMP + L-Glutamate + PPi + 6-Thioguanosine monophosphate | cytosol | 6.3.5.2 | CP102263_1_1738 or CP102263_1_1739 | -